Steroid degradation in Runella slithyformis (strain ATCC 29530 / DSM 19594 / LMG 11500 / NCIMB 11436 / LSU 4)
Subsystem of Path2Models BMID000000140571, a genome-scale metabolic model of Runella slithyformis (strain ATCC 29530 / DSM 19594 / LMG 11500 / NCIMB 11436 / LSU 4). It holds 6 reactions and 1 gene.
The model assigns no subsystems; reactions are grouped by the KEGG pathway of their KEGG reaction, so a group may be only a fragment of its pathway. Arrows are two-way because the pipeline did not curate directions.

- H2O + 3-Hydroxy-5,9,17-trioxo-4,5:9,10-disecoandrosta-1(10),2-dien-4-oate <-> H(+) + 2-Hydroxy-cis-hex-2,4-dienoate + 9,17-dioxo-1,2,3,4,10,19-hexanorandrostan-5-oate in the intracellular. 4,5:9,10-diseco-3-hydroxy-5,9,17-trioxoandrosta-1(10),2-diene-4-oate hydrolase ( (2Z,4Z)-2-hydroxyhexa-2,4-dienoate-forming) (EC 3.7.1.17), no gene assigned. KEGG R09883.
- H(+) + 3-Hydroxy-5,9,17-trioxo-4,5:9,10-disecoandrosta-1(10),2-dien-4-oate <-> 3,4-dihydroxy-9,10-secoandrosta-1,3,5(10)-triene-9,17-dione + dioxygen in the intracellular. 3,4-Dihydroxy-9,10-secoandrosta-1,3,5(10)-triene-9,17-dione:oxygen 4,5-oxidoreductase (decyclizing) (EC 1.13.11.25), no gene assigned. KEGG R04597.
- H(+) + H2O + 3,4-dihydroxy-9,10-secoandrosta-1,3,5(10)-triene-9,17-dione + flavin mononucleotide <-> FMNH2 + dioxygen + 3-hydroxy-9,10-secoandrosta-1,3,5(10)-triene-9,17-dione in the intracellular. 3-hydroxy-9,10-secoandrosta-1,3,5(10)-triene-9,17-dione,FMNH2:oxygen oxidoreductase (EC 1.14.14.12), no gene assigned. KEGG R09819.
- 3-hydroxy-9,10-secoandrosta-1,3,5(10)-triene-9,17-dione <-> 9alpha-hydroxyandrosta-1,4-diene-3,17-dione in the intracellular. R09885, no gene assigned. KEGG R09885.
- H2O + 9alpha-hydroxyandrosta-1,4-diene-3,17-dione + NAD(+) <-> H(+) + NADH(2-) + androsta-1,4-diene-3,17-dione + dioxygen in the intracellular. androsta-1,4-diene-3,17-dione,NADH:oxygen oxidoreductase (9alpha-hydroxylating) (EC 1.14.13.142), encoded by MetaCyc_GHKZ_5650_MONOMER. KEGG R09860.
- androstenedione + an oxidized electron acceptor <-> AH2 + androsta-1,4-diene-3,17-dione in the intracellular. androstenedione:acceptor Delta1-oxidoreductase (EC 1.3.99.4), no gene assigned. KEGG R09884.